Gut microbiome atlas model msp_0506: Phenylalanine, tyrosine and tryptophan biosynthesis
Organism: Dorea formicigenerans (metagenomic species pangenome msp_0506)
15 reactions.
The model file names no subsystems; reactions are grouped by the subsystem or pathway that their identifiers have in BiGG, VMH, KEGG or MetaCyc, so a group may be only a fragment of its pathway.

1. L-Serine hydro-lyase (adding indoleglycerol-phosphate), EC 4.2.1.20
   L-Serine + indol => H2O + L-Tryptophan  (cytosol)

2. L-Arogenate hydro-lyase (decarboxylating), EC 4.2.1.51, 4.2.1.91
   H+ + Pretyrosine => H2O + CO2 + L-Phenylalanine  (cytosol)

3. Phosphoenolpyruvate:D-erythrose-4-phosphate, EC 2.5.1.54, 4.1.2.15
   H2O + Phosphoenolpyruvate + D-Erythrose4-phosphate => Phosphate + H+ + DAHP  (cytosol)

4. 2-Dehydro-3-deoxy-D-arabino-heptonate 7-phosphate phosphate-lyase, EC 4.2.3.4, 4.6.1.3
   DAHP => Phosphate + H+ + 5-Dehydroquinate  (cytosol)

5. 3-Dehydroquinate hydro-lyase, EC 4.2.1.10
   5-Dehydroquinate => H2O + 3-Dehydroshikimate  (cytosol)

6. (1S,2R)-1-C-(indol-3-yl)glycerol 3-phosphate, EC 4.1.2.8, 4.2.1.20
   Glyceraldehyde3-phosphate + indol => Indoleglycerol phosphate  (cytosol)

7. ATP:shikimate 3-phosphotransferase, EC 2.7.1.71
   ATP + Shikimate => ADP + 3-phosphoshikimate  (cytosol)

8. Phosphoenolpyruvate:3-phosphoshikimate, EC 2.5.1.19
   Phosphoenolpyruvate + 3-phosphoshikimate <=> Phosphate + H+ + 5-O--1-Carboxyvinyl-3-phosphoshikimate  (cytosol)

9. 5-O-(1-Carboxyvinyl)-3-phosphoshikimate phosphate-lyase, EC 4.2.3.5
   5-O--1-Carboxyvinyl-3-phosphoshikimate => Phosphate + H+ + Chorismate  (cytosol)

10. Chorismate pyruvate-lyase (amino-accepting), EC 4.1.3.27
   NH3 + Chorismate => H2O + Pyruvate + H+ + Anthranilate  (cytosol)

11. Chorismate pyruvate-lyase (amino-accepting), EC 4.1.3.27
   L-Glutamine + Chorismate => Pyruvate + L-Glutamate + H+ + Anthranilate  (cytosol)

12. Chorismate pyruvatemutase, EC 5.4.99.5
   Chorismate => Prephenate  (cytosol)

13. Prephenate hydro-lyase (decarboxylating), EC 4.2.1.51, 4.2.1.91
   H+ + Prephenate => H2O + CO2 + Phenylpyruvate  (cytosol)

14. Prephenate:NAD+ oxidoreductase(decarboxylating), EC 1.3.1.12, 1.3.1.43, 1.3.1.52
   NAD + Prephenate => NADH + CO2 + p-hydroxyphenylpyruvate  (cytosol)

15. 1-(2-Carboxyphenylamino)-1-deoxy-D-ribulose-5-phosphate, EC 4.1.1.48
   H+ + 1-(2-carboxyphenylamino)-1-deoxyribulose 5-phosphate => H2O + CO2 + Indoleglycerol phosphate  (cytosol)